One subsystem of AGORA2 Lactobacillus ruminis ATCC 27782, a genome-scale metabolic model of Lactobacillus ruminis ATCC 27782, version 2.01: 8 reactions and 7 genes.
Reactions are grouped by the subsystem they have in other AGORA2 strains.

reaction | equation | compartment | EC | gene rule | PMID
N-acetylglutamate synthase | Acetyl-CoA + L-glutamate -> N-acetyl-L-glutamate(2-) + CoA + H+ | cytoplasm | 2.3.1.1 | 1069534.5.1906_19_1.peg or 1069534.5.1906_19_1.peg | -
Acetylornithine deacetylase, reversible | N(2)-acetyl-L-ornithine + H2O <-> Acetate + Ornithine | cytoplasm | 3.5.1.14, 3.5.1.16 | 1069534.5.1904.peg | -
L Citrulline N5 carbamoyldihydrolase | L-citrulline + H2O + 2 H+ <-> CO2 + Ammonium + Ornithine | cytoplasm | - | bsh or bsh | -
ornithine carbamoyltransferase | Carbamoyl phosphate + Ornithine <-> L-citrulline + H+ + phosphate | cytoplasm | 2.1.3.3 | 1069534.5.1903_21.peg | -
Ornithine Decarboxylase | H+ + Ornithine -> CO2 + Putrescine | cytoplasm | 4.1.1.17 | lysA or LRC_RS00480 or lysA | -
Spermidine Synthase | S-Adenosylmethioninamine + Putrescine -> 5-Methylthioadenosine + H+ + Spermidine | cytoplasm | 2.5.1.16 | - | -
N-acetyl-g-glutamyl-phosphate reductase | 2-acetamido-5-oxopentanoate + NADP+ + phosphate <-> N-acetyl-L-gamma-glutamyl phosphate(3-) + H+ + NADPH | cytoplasm | 1.2.1.38 | 1069534.5.1905.peg | -
L-Glutamate 5-Semialdehyde Dehydratase (Spontaneous) | L-Glutamate 5-semialdehyde -> 1-Pyrroline-5-carboxylate + H2O + H+ | cytoplasm | - | - | -

Subsystem: Urea cycle